EMBL GEMs Pseudoxanthomonas suwonensis J47: Lysine metabolism
Organism: Pseudoxanthomonas suwonensis J47
16 reactions and 8 genes.
The model file names no subsystems; reactions are grouped by the subsystem or pathway that their identifiers have in BiGG, VMH, KEGG or MetaCyc, so a group may be only a fragment of its pathway.

1. Lysine oxygenase, EC 1.13.12.2
   L-Lysine + O2 -> CO2 + H+ + H2O + 5-Aminopentanamide  (cytosol)

2. APENTAMAH, EC 3.5.1.30
   H2O + 5-Aminopentanamide -> 5-Aminopentanoate + Ammonia  (cytosol)
   Genes: WP_028919028.1

3. 5-aminopentanoate:2-oxoglutarate aminotransferase, EC 2.6.1.48
   2-Oxoglutarate + 5-Aminopentanoate <-> L-Glutamate + 5-Oxopentanoate  (cytosol)

4. 2 aminoadipate transaminase, EC 2.6.1.39
   L-Glutamate + 2 Oxoadipate <-> 2-Oxoglutarate + L 2 Aminoadipate  (cytosol)

5. D Lysine2 oxoglutarate aminotransferase
   2-Oxoglutarate + D-Lysine <-> D-Glutamate + 6-Amino-2-oxohexanoate  (cytosol)

6. PPD2CSPp spontaneous cyclization reaction
   6-Amino-2-oxohexanoate <-> H2O + Delta1-Piperideine-2-carboxylate  (cytosol)

7. L PipecolateNADP 2 oxidoreductase, EC 1.5.1.21
   H+ + NADPH + Delta1-Piperideine-2-carboxylate -> NADP+ + L-Pipecolate  (cytosol)

8. L Pipecolateoxygen 1 6 oxidoreductase, EC 1.5.3.7
   O2 + L-Pipecolate -> H+ + Hydrogen peroxide + 2,3,4,5-Tetrahydropyridine-2-carboxylate  (cytosol)

9. AAPSAS, EC 1.2.1.31, 1.4.1.18
   H+ + H2O + 2,3,4,5-Tetrahydropyridine-2-carboxylate <-> L 2 Aminoadipate 6 semialdehyde  (cytosol)

10. L-aminoadipate-semialdehyde dehydrogenase (NADH), EC 1.2.1.31
   H2O + NAD+ + L 2 Aminoadipate 6 semialdehyde -> 2 H+ + NADH + L 2 Aminoadipate  (cytosol)
   Genes: WP_028918989.1

11. Glutarate-semialdehyde:NAD+ oxidoreductase, EC 1.2.1.20
   H2O + NAD+ + 5-Oxopentanoate -> 2 H+ + NADH + Glutarate  (cytosol)
   Genes: WP_013535008.1 or WP_028919682.1

12. Glutaryl-CoA synthetase, EC 6.2.1.6
   ATP + CoA + Glutarate -> ADP + Phosphate + Glutaryl-CoA  (cytosol)
   Genes: WP_028919184.1

13. Glutaryl-CoA dehydrogenase (citosol), EC 1.3.99.7
   FAD + H+ + Glutaryl-CoA -> Crotonoyl-CoA + CO2 + FADH2  (cytosol)
   Genes: WP_024868874.1

14. Lysine racemase, EC 5.1.1.9
   L-Lysine <-> D-Lysine  (cytosol)

15. 2 Oxoadipatelipoamde 2 oxidoreductase decarboxylating and acceptor succinylating, EC 1.2.4.2
   H+ + 2 Oxoadipate + Lipoamide -> CO2 + S-Glutaryldihydrolipoamide  (cytosol)
   Genes: WP_028918901.1

16. Glutaryl CoAdihydrolipoamide S succinyltransferase, EC 2.3.1.61
   CoA + S-Glutaryldihydrolipoamide -> Dihydrolipoamide + Glutaryl-CoA  (cytosol)
   Genes: WP_028918900.1

Genes: WP_028918989.1, WP_028919028.1, WP_028919184.1, WP_028918900.1, WP_024868874.1, WP_028918901.1, WP_013535008.1, WP_028919682.1